Skeletal Muscle ['T3(81416)'] (ACabbia/tissueModels-distance): EICOSANOID METABOLISM
Organism: an organism or community that the file does not name
86 reactions and 44 genes.
The model file names no subsystems; reactions are grouped by the subsystem or pathway that their identifiers have in BiGG, VMH, KEGG or MetaCyc, so a group may be only a fragment of its pathway.

1. Arachidonate 5-lipoxygenase, EC 1.13.11.34
   5(S)-HPETE(1-) => H2O + leukotriene A4(1-)  (cytoplasm)
   Genes: HGNC:435

2. Leukotriene A-4 hydrolase, EC 3.3.2.6
   H2O + leukotriene A4(1-) => leukotriene B4(1-)  (cytoplasm)
   Genes: HGNC:6710

3. Leukotriene C4 synthase, EC 4.4.1.20
   glutathionate(1-) + leukotriene A4(1-) => leukotriene C4(2-)  (endoplasmic reticulum)
   Genes: HGNC:6719 or HGNC:7063 or HGNC:7064

4. Gamma-glutamyltransferase 5, EC 3.4.19.14
   H2O + leukotriene C4(2-) <=> L-glutamate(1-) + leukotriene D4  (endoplasmic reticulum)
   Genes: HGNC:4260

5. cytochrome p450 leukotriene B4
   20-hydroxy-leukotriene B4(1-) + NADPH(4-) + 1.5 dioxygen => 2 H2O + 20-hydroxy-20-oxoleukotriene B4(2-) + NADP(3-)  (endoplasmic reticulum)

6. RE3012
   20-oxoleukotriene B4 + H2O + NAD(1-) <=> 2 H+ + 20-hydroxy-20-oxoleukotriene B4(2-) + NADH(2-)  (endoplasmic reticulum)
   Genes: HGNC:403 or HGNC:405

7. RE3562
   ATP(4-) + coenzyme A(4-) + 20-hydroxy-20-oxoleukotriene B4(2-) <=> 20-CoA-20-oxo-leukotriene B4 + AMP(2-) + diphosphate(3-)  (endoplasmic reticulum)
   Genes: HGNC:10996 or HGNC:16496 or HGNC:16526 or HGNC:3569 or HGNC:3570 or HGNC:3571

8. RE3335
   6,7-dihydro-5-oxo-12-epi-leukotriene B + ATP(4-) + coenzyme A(4-) <=> 5-oxo-12(R)-hydroxy-eicosa-8E,10E,14Z-trienoyl-CoA + AMP(2-) + diphosphate(3-)  (endoplasmic reticulum)
   Genes: HGNC:10996 or HGNC:16496 or HGNC:16526 or HGNC:3569 or HGNC:3570 or HGNC:3571

9. RE3345
   6,7-dihydro-5-oxo-12-epi-leukotriene B + ATP(4-) + coenzyme A(4-) <=> 5-oxo-12(S)-hydroxy-eicosa-8E,10E,14Z-trienoyl-CoA + AMP(2-) + diphosphate(3-)  (endoplasmic reticulum)
   Genes: HGNC:10996 or HGNC:16496 or HGNC:16526 or HGNC:3569 or HGNC:3570 or HGNC:3571

10. RE3446
   10,11-dihydro-12-epi-leukotriene B4 + ATP(4-) + coenzyme A(4-) <=> 10,11-dihydro-LTB4-CoA + AMP(2-) + diphosphate(3-)  (endoplasmic reticulum)
   Genes: HGNC:10996 or HGNC:16496 or HGNC:16526 or HGNC:3569 or HGNC:3570 or HGNC:3571

11. RE3011
   20-hydroxy-leukotriene B4(1-) + NAD(1-) <=> 20-oxoleukotriene B4 + H+ + NADH(2-)  (endoplasmic reticulum)

12. Prostaglandin-H2 D-isomerase [Precursor], EC 5.3.99.2
   prostaglandin H2(1-) <=> prostaglandin D2(1-)  (cytoplasm)
   Genes: HGNC:17890 or HGNC:9592

13. Prostaglandin-H2 D-isomerase [Precursor], EC 5.3.99.2
   prostaglandin H2(1-) <=> prostaglandin D2(1-)  (endoplasmic reticulum)
   Genes: HGNC:17890 or HGNC:9592

14. Prostaglandin E synthase, EC 5.3.99.3
   prostaglandin H2(1-) <=> prostaglandin E2(1-)  (endoplasmic reticulum)
   Genes: HGNC:17822 or HGNC:9599

15. Prostaglandin I2 synthase, EC 5.3.99.4
   prostaglandin H2(1-) <=> prostaglandin I2(1-)  (endoplasmic reticulum)
   Genes: HGNC:9603

16. RE1818
   12-dehydro-leukotriene B4 + glutathionate(1-) <=> 12-oxo-c-LTB3  (endoplasmic reticulum)
   Genes: HGNC:7061 or HGNC:7063 or HGNC:7064

17. RE2051
   1-lyso-2-arachidonoyl-phosphatidate + H2O <=> 2-arachidonoylglycerol + phosphate  (cytoplasm)
   Genes: HGNC:9228 or HGNC:9229

18. RE2051
   1-lyso-2-arachidonoyl-phosphatidate + H2O <=> 2-arachidonoylglycerol + phosphate  (Golgi apparatus)
   Genes: HGNC:9229

19. RE2051
   1-lyso-2-arachidonoyl-phosphatidate + H2O <=> 2-arachidonoylglycerol + phosphate  (endoplasmic reticulum)
   Genes: HGNC:9229

20. RE2360
   acetyl-CoA(4-) + leukotriene E4(1-) <=> N-acetyl-leukotriene E4 + coenzyme A(4-) + H+  (nucleus)
   Genes: HGNC:18704

21. RE3010
   leukotriene B4(1-) + NAD(1-) <=> 12-dehydro-leukotriene B4 + H+ + NADH(2-)  (mitochondrion)
   Genes: HGNC:16985

22. RE1818
   12-dehydro-leukotriene B4 + glutathionate(1-) <=> 12-oxo-c-LTB3  (mitochondrion)
   Genes: HGNC:16906 or HGNC:4643 or HGNC:7061

23. RE1819
   12-oxo-c-LTB3 + H+ + NADPH(4-) <=> 10,11-dihydro-12R-hydroxy-leukotriene C4 + NADP(3-)  (mitochondrion)
   Genes: HGNC:16985

24. RE3307
   6E-12-epi-leukotriene B4 + NADP(3-) <=> 5-oxo-6E-12-epi-leukotriene B4 + H+ + NADPH(4-)  (mitochondrion)
   Genes: HGNC:16985

25. RE3432
   10,11-dihydro-12-oxo-LTB4 + H+ + NADPH(4-) <=> 10,11-dihydro-12-epi-leukotriene B4 + NADP(3-)  (mitochondrion)
   Genes: HGNC:16985

26. RE3446
   10,11-dihydro-12-epi-leukotriene B4 + ATP(4-) + coenzyme A(4-) <=> 10,11-dihydro-LTB4-CoA + AMP(2-) + diphosphate(3-)  (mitochondrion)
   Genes: HGNC:16496 or HGNC:16526 or HGNC:3569 or HGNC:3570 or HGNC:3571

27. RE3335
   6,7-dihydro-5-oxo-12-epi-leukotriene B + ATP(4-) + coenzyme A(4-) <=> 5-oxo-12(R)-hydroxy-eicosa-8E,10E,14Z-trienoyl-CoA + AMP(2-) + diphosphate(3-)  (mitochondrion)
   Genes: HGNC:16496 or HGNC:16526 or HGNC:3569 or HGNC:3570 or HGNC:3571

28. RE3345
   6,7-dihydro-5-oxo-12-epi-leukotriene B + ATP(4-) + coenzyme A(4-) <=> 5-oxo-12(S)-hydroxy-eicosa-8E,10E,14Z-trienoyl-CoA + AMP(2-) + diphosphate(3-)  (mitochondrion)
   Genes: HGNC:16496 or HGNC:16526 or HGNC:3569 or HGNC:3570 or HGNC:3571

29. RE3562
   ATP(4-) + coenzyme A(4-) + 20-hydroxy-20-oxoleukotriene B4(2-) <=> 20-CoA-20-oxo-leukotriene B4 + AMP(2-) + diphosphate(3-)  (mitochondrion)
   Genes: HGNC:16496 or HGNC:16526 or HGNC:3569 or HGNC:3570 or HGNC:3571

30. RE3596
   12-oxo-20-carboxy-leukotriene B4 + H+ + NADPH(4-) <=> 12-oxo-10,11-dihydro-20-COOH-LTB4 + NADP(3-)  (mitochondrion)
   Genes: HGNC:16985

31. RE3597
   H+ + 20-hydroxy-20-oxoleukotriene B4(2-) + NADPH(4-) <=> 20-COOH-10,11-dihydro-LTB4 + NADP(3-)  (mitochondrion)
   Genes: HGNC:16985

32. RE3011
   20-hydroxy-leukotriene B4(1-) + NAD(1-) <=> 20-oxoleukotriene B4 + H+ + NADH(2-)  (mitochondrion)
   Genes: HGNC:16354

33. RE3012
   20-oxoleukotriene B4 + H2O + NAD(1-) <=> 2 H+ + 20-hydroxy-20-oxoleukotriene B4(2-) + NADH(2-)  (mitochondrion)
   Genes: HGNC:404 or HGNC:407 or HGNC:877

34. RE3338
   3(S),12(R)-dihydroxy-5-oxo-eicosa-8E,10E,14Z-trienoyl-CoA + NAD(1-) <=> 3,5-dioxo-12(R)-hydroxy-eicosa-8E,10E,14Z-trienoyl-CoA + H+ + NADH(2-)  (mitochondrion)
   Genes: HGNC:3247 or HGNC:4799 or HGNC:4800 or HGNC:5213

35. RE3336
   3,5-dioxo-12(R)-hydroxy-eicosa-8E,10E,14Z-trienoyl-CoA + coenzyme A(4-) <=> 3-oxo-10(R)-hydroxy-octadeca-6E,8E,12Z-trienoyl-CoA + acetyl-CoA(4-)  (mitochondrion)
   Genes: HGNC:4801 or HGNC:4803 or HGNC:83

36. RE3339
   3-oxo-10(R)-hydroxy-octadeca-6E,8E,12Z-trienoyl-CoA + H2O <=> 3-oxo-10(R)-hydroxy-octadeca-6E,8E,12Z-trienoate + coenzyme A(4-) + H+  (mitochondrion)
   Genes: HGNC:18431 or HGNC:24157

37. RE3342
   3,5-dioxo-12(S)-hydroxy-eicosa-8E,10E,14Z-trienoyl-CoA + coenzyme A(4-) <=> 3-oxo-10(S)-hydroxy-octadeca-6E,8E,12Z-trienoyl-CoA + acetyl-CoA(4-)  (mitochondrion)
   Genes: HGNC:4801 or HGNC:4803 or HGNC:83

38. RE3343
   3-oxo-10(S)-hydroxy-octadeca-6E,8E,12Z-trienoyl-CoA + H2O <=> 3-oxo-10(S)-hydroxy-octadeca-6E,8E,12Z-trienoate + coenzyme A(4-) + H+  (mitochondrion)
   Genes: HGNC:18431 or HGNC:24157

39. RE3443
   3-oxo-5(S),12(R)-dihydroxy-eicosa-8-trans-6,14-cis-trienoyl-CoA + coenzyme A(4-) <=> 3(S),10(R)-OH-octadeca-6-trans-4,12-cis-trienoyl-CoA + acetyl-CoA(4-)  (mitochondrion)
   Genes: HGNC:4801 or HGNC:4803 or HGNC:83

40. RE3444
   3(S),10(R)-OH-octadeca-6-trans-4,12-cis-trienoyl-CoA + H2O <=> 3(S),10(R)-OH-octadeca-6-trans-4,12-cis-trienoate + coenzyme A(4-) + H+  (mitochondrion)
   Genes: HGNC:18431 or HGNC:24157

41. RE3559
   18,20-dioxo-20-CoA-leukotriene B4 + coenzyme A(4-) <=> 18-CoA-18-oxo-dinorleukotriene B4 + acetyl-CoA(4-)  (mitochondrion)
   Genes: HGNC:4801 or HGNC:4803 or HGNC:83

42. RE3560
   18-CoA-18-oxo-dinorleukotriene B4 + H2O <=> omega-carboxy-trinor-leukotriene B4 + coenzyme A(4-) + H+  (mitochondrion)
   Genes: HGNC:18431 or HGNC:24157

43. RE3340
   3(S),12(S)-dihydroxy-5-oxo-eicosa-8E,10E,14Z-trienoyl-CoA + NAD(1-) <=> 3,5-dioxo-12(S)-hydroxy-eicosa-8E,10E,14Z-trienoyl-CoA + H+ + NADH(2-)  (mitochondrion)
   Genes: HGNC:3247 or HGNC:4799 or HGNC:4800 or HGNC:5213

44. RE3448
   3(S),5(S),12(R)-trihydroxy-eicosa-8-trans-6,14-cis-trienoyl-CoA + NAD(1-) <=> 3-oxo-5(S),12(R)-dihydroxy-eicosa-8-trans-6,14-cis-trienoyl-CoA + H+ + NADH(2-)  (mitochondrion)
   Genes: HGNC:3247 or HGNC:4799 or HGNC:4800 or HGNC:5213

45. RE3564
   20-CoA-20-oxo-18R-hydroxyleucotriene B4 + NAD(1-) <=> 18,20-dioxo-20-CoA-leukotriene B4 + H+ + NADH(2-)  (mitochondrion)
   Genes: HGNC:3247 or HGNC:4799 or HGNC:4800 or HGNC:5213

46. RE3335
   6,7-dihydro-5-oxo-12-epi-leukotriene B + ATP(4-) + coenzyme A(4-) <=> 5-oxo-12(R)-hydroxy-eicosa-8E,10E,14Z-trienoyl-CoA + AMP(2-) + diphosphate(3-)  (peroxisome)
   Genes: HGNC:10996 or HGNC:16496 or HGNC:16526 or HGNC:3569 or HGNC:3570 or HGNC:3571

47. RE3345
   6,7-dihydro-5-oxo-12-epi-leukotriene B + ATP(4-) + coenzyme A(4-) <=> 5-oxo-12(S)-hydroxy-eicosa-8E,10E,14Z-trienoyl-CoA + AMP(2-) + diphosphate(3-)  (peroxisome)
   Genes: HGNC:10996 or HGNC:16496 or HGNC:16526 or HGNC:3569 or HGNC:3570 or HGNC:3571

48. RE3446
   10,11-dihydro-12-epi-leukotriene B4 + ATP(4-) + coenzyme A(4-) <=> 10,11-dihydro-LTB4-CoA + AMP(2-) + diphosphate(3-)  (peroxisome)
   Genes: HGNC:10996 or HGNC:16496 or HGNC:16526 or HGNC:3569 or HGNC:3570 or HGNC:3571

49. RE3562
   ATP(4-) + coenzyme A(4-) + 20-hydroxy-20-oxoleukotriene B4(2-) <=> 20-CoA-20-oxo-leukotriene B4 + AMP(2-) + diphosphate(3-)  (peroxisome)
   Genes: HGNC:10996 or HGNC:16496 or HGNC:16526 or HGNC:3569 or HGNC:3570 or HGNC:3571

50. RE3577
   20-COOH-leukotriene E4 + ATP(4-) + coenzyme A(4-) <=> CoA-20-COOH-LTE4 + AMP(2-) + diphosphate(3-)  (peroxisome)
   Genes: HGNC:10996 or HGNC:16496 or HGNC:16526 or HGNC:3569 or HGNC:3570 or HGNC:3571

51. RE3337
   5-oxo-12(R)-hydroxy-eicosa-2E,8E,10E,14Z-tetraenoyl-CoA + H2O <=> 3(S),12(R)-dihydroxy-5-oxo-eicosa-8E,10E,14Z-trienoyl-CoA  (mitochondrion)
   Genes: HGNC:3151 or HGNC:3247 or HGNC:4801 or HGNC:4803

52. RE3344
   5-oxo-12(S)-hydroxy-eicosa-2E,8E,10E,14Z-tetraenoyl-CoA + H2O <=> 3(S),12(S)-dihydroxy-5-oxo-eicosa-8E,10E,14Z-trienoyl-CoA  (mitochondrion)
   Genes: HGNC:3151 or HGNC:3247 or HGNC:4801 or HGNC:4803

53. RE3447
   5(S),12(R)-dihydroxy-eicosa-2,8-trans-6,14-cis-tetraenoyl-CoA + H2O <=> 3(S),5(S),12(R)-trihydroxy-eicosa-8-trans-6,14-cis-trienoyl-CoA  (mitochondrion)
   Genes: HGNC:3151 or HGNC:3247 or HGNC:4801 or HGNC:4803

54. RE3496
   PGH3 + H+ <=> prostaglandin E3  (nucleus)
   Genes: HGNC:16049

55. RE3500
   5(S),6(S)-epoxy-15(R)-HEPE + H2O <=> 15-epi-lipoxin B5  (endoplasmic reticulum)
   Genes: HGNC:3401

56. RE3532
   9-deoxy-delta12-PGD2 + glutathionate(1-) <=> S-(9-deoxy-delta12-PGD2)-glutathione  (mitochondrion)
   Genes: HGNC:16906 or HGNC:4643 or HGNC:7061

57. RE3532
   9-deoxy-delta12-PGD2 + glutathionate(1-) <=> S-(9-deoxy-delta12-PGD2)-glutathione  (endoplasmic reticulum)
   Genes: HGNC:7061 or HGNC:7063 or HGNC:7064

58. RE3533
   prostaglandin J2 + glutathionate(1-) <=> S-(PGJ2)-glutathione  (mitochondrion)
   Genes: HGNC:16906 or HGNC:4643 or HGNC:7061

59. RE3533
   prostaglandin J2 + glutathionate(1-) <=> S-(PGJ2)-glutathione  (endoplasmic reticulum)
   Genes: HGNC:7061 or HGNC:7063 or HGNC:7064

60. RE3534
   delta12-Prostaglandin J2 + glutathionate(1-) <=> S-(9-deoxy-delta9,12-PGD2)-glutathione  (mitochondrion)
   Genes: HGNC:16906 or HGNC:4643 or HGNC:7061

61. RE3534
   delta12-Prostaglandin J2 + glutathionate(1-) <=> S-(9-deoxy-delta9,12-PGD2)-glutathione  (endoplasmic reticulum)
   Genes: HGNC:7061 or HGNC:7063 or HGNC:7064

62. RE3554
   prostaglandin A2 + glutathionate(1-) <=> S-(PGA2)-glutathione + H+  (mitochondrion)
   Genes: HGNC:16906 or HGNC:4643 or HGNC:7061

63. RE3554
   prostaglandin A2 + glutathionate(1-) <=> S-(PGA2)-glutathione + H+  (endoplasmic reticulum)
   Genes: HGNC:7061 or HGNC:7063 or HGNC:7064

64. RE3557
   prostaglandin A1(1-) + glutathionate(1-) <=> S-(PGA1)-glutathione  (mitochondrion)
   Genes: HGNC:16906 or HGNC:4643 or HGNC:7061

65. RE3557
   prostaglandin A1(1-) + glutathionate(1-) <=> S-(PGA1)-glutathione  (endoplasmic reticulum)
   Genes: HGNC:7061 or HGNC:7063 or HGNC:7064

66. RE3563
   18E-20-oxo-20-CoA-LTB4 + H2O <=> 20-CoA-20-oxo-18R-hydroxyleucotriene B4  (mitochondrion)
   Genes: HGNC:3151 or HGNC:3247 or HGNC:4801 or HGNC:4803

67. RE3575
   CoA-20-COOH-18-oxo-LTE4 + coenzyme A(4-) <=> CoA-omega-COOH-dinor-LTE4 + acetyl-CoA(4-)  (peroxisome)
   Genes: HGNC:82

68. RE3336
   3,5-dioxo-12(R)-hydroxy-eicosa-8E,10E,14Z-trienoyl-CoA + coenzyme A(4-) <=> 3-oxo-10(R)-hydroxy-octadeca-6E,8E,12Z-trienoyl-CoA + acetyl-CoA(4-)  (peroxisome)
   Genes: HGNC:82

69. RE3342
   3,5-dioxo-12(S)-hydroxy-eicosa-8E,10E,14Z-trienoyl-CoA + coenzyme A(4-) <=> 3-oxo-10(S)-hydroxy-octadeca-6E,8E,12Z-trienoyl-CoA + acetyl-CoA(4-)  (peroxisome)
   Genes: HGNC:82

70. RE3443
   3-oxo-5(S),12(R)-dihydroxy-eicosa-8-trans-6,14-cis-trienoyl-CoA + coenzyme A(4-) <=> 3(S),10(R)-OH-octadeca-6-trans-4,12-cis-trienoyl-CoA + acetyl-CoA(4-)  (peroxisome)
   Genes: HGNC:82

71. RE3559
   18,20-dioxo-20-CoA-leukotriene B4 + coenzyme A(4-) <=> 18-CoA-18-oxo-dinorleukotriene B4 + acetyl-CoA(4-)  (peroxisome)
   Genes: HGNC:82

72. RE1818
   12-dehydro-leukotriene B4 + glutathionate(1-) <=> 12-oxo-c-LTB3  (peroxisome)
   Genes: HGNC:16906

73. RE1819
   12-oxo-c-LTB3 + H+ + NADPH(4-) <=> 10,11-dihydro-12R-hydroxy-leukotriene C4 + NADP(3-)  (peroxisome)
   Genes: HGNC:16985

74. RE3307
   6E-12-epi-leukotriene B4 + NADP(3-) <=> 5-oxo-6E-12-epi-leukotriene B4 + H+ + NADPH(4-)  (peroxisome)
   Genes: HGNC:16985

75. RE3432
   10,11-dihydro-12-oxo-LTB4 + H+ + NADPH(4-) <=> 10,11-dihydro-12-epi-leukotriene B4 + NADP(3-)  (peroxisome)
   Genes: HGNC:16985

76. RE3502
   5-HEPE + NADP(3-) <=> 5-oxo-EPE + H+ + NADPH(4-)  (peroxisome)
   Genes: HGNC:16985

77. RE3581
   CoA-18-COOH-16E-dinor-LTE5 + H+ + NADPH(4-) <=> CoA-18-COOH-15E-dinor-LTE4 + NADP(3-)  (peroxisome)
   Genes: HGNC:2754

78. RE3596
   12-oxo-20-carboxy-leukotriene B4 + H+ + NADPH(4-) <=> 12-oxo-10,11-dihydro-20-COOH-LTB4 + NADP(3-)  (peroxisome)
   Genes: HGNC:16985

79. RE3597
   H+ + 20-hydroxy-20-oxoleukotriene B4(2-) + NADPH(4-) <=> 20-COOH-10,11-dihydro-LTB4 + NADP(3-)  (peroxisome)
   Genes: HGNC:16985

80. RE3010
   leukotriene B4(1-) + NAD(1-) <=> 12-dehydro-leukotriene B4 + H+ + NADH(2-)  (peroxisome)
   Genes: HGNC:16985

81. RE3338
   3(S),12(R)-dihydroxy-5-oxo-eicosa-8E,10E,14Z-trienoyl-CoA + NAD(1-) <=> 3,5-dioxo-12(R)-hydroxy-eicosa-8E,10E,14Z-trienoyl-CoA + H+ + NADH(2-)  (peroxisome)
   Genes: HGNC:3247 or HGNC:5213

82. RE3340
   3(S),12(S)-dihydroxy-5-oxo-eicosa-8E,10E,14Z-trienoyl-CoA + NAD(1-) <=> 3,5-dioxo-12(S)-hydroxy-eicosa-8E,10E,14Z-trienoyl-CoA + H+ + NADH(2-)  (peroxisome)
   Genes: HGNC:3247 or HGNC:5213

83. RE3448
   3(S),5(S),12(R)-trihydroxy-eicosa-8-trans-6,14-cis-trienoyl-CoA + NAD(1-) <=> 3-oxo-5(S),12(R)-dihydroxy-eicosa-8-trans-6,14-cis-trienoyl-CoA + H+ + NADH(2-)  (peroxisome)
   Genes: HGNC:3247 or HGNC:5213

84. RE3564
   20-CoA-20-oxo-18R-hydroxyleucotriene B4 + NAD(1-) <=> 18,20-dioxo-20-CoA-leukotriene B4 + H+ + NADH(2-)  (peroxisome)
   Genes: HGNC:3247 or HGNC:5213

85. RE3572
   CoA-20-COOH-18-oxo-LTE4 + H+ + NADH(2-) <=> 18(R)-hydroxy-20-oxo-20-CoA-LTE4 + NAD(1-)  (peroxisome)
   Genes: HGNC:3247 or HGNC:5213

86. RE3573
   16,18-oxo-18-CoA-dinor-LTE4 + H+ + NADH(2-) <=> 16(S)-hydroxy-18-oxo-18-CoA-LTE4 + NAD(1-)  (peroxisome)
   Genes: HGNC:3247 or HGNC:5213

Genes: HGNC:435, HGNC:4260, HGNC:6710, HGNC:6719, HGNC:7063, HGNC:7064, HGNC:17890, HGNC:9592, HGNC:17822, HGNC:9599, HGNC:9603, HGNC:16906, HGNC:4643, HGNC:7061, HGNC:16985, HGNC:9228, HGNC:9229, HGNC:18704, HGNC:16354, HGNC:404, HGNC:407, HGNC:877, HGNC:403, HGNC:405, HGNC:16496, HGNC:16526, HGNC:3569, HGNC:3570, HGNC:3571, HGNC:10996, HGNC:4801, HGNC:4803, HGNC:83, HGNC:82, HGNC:3151, HGNC:3247, HGNC:4799, HGNC:4800, HGNC:5213, HGNC:18431, HGNC:24157, HGNC:16049, HGNC:3401, HGNC:2754